One subsystem of LrGG_Model (egreen18/LrGG_GEM), a genome-scale metabolic model of an organism or community that the file does not name: 21 reactions and 11 genes.
The model file names no subsystems; reactions are grouped by the subsystem or pathway that their identifiers have in BiGG, VMH, KEGG or MetaCyc, so a group may be only a fragment of its pathway.

- H2O + S-Adenosyl-L-homocysteine => Adenine + S-Ribosyl-L-homocysteine in the cytosol. S-adenosylhomocysteine nucleosidase (EC 3.2.2.9), encoded by lcl_NC_013198_1_prot_WP_014569594_1_1263. RHEA: 17805;17806;17807;17808
BioCyc: META:ADENOSYLHOMOCYSTEINE-NUCLEOSIDASE-RXN
MetaNetX (MNX) Equation: MNXR579
KEGG Reaction: R00194
- S-Ribosyl-L-homocysteine => L-Homocysteine + 4,5-dihydroxy-2,3-pentanedione in the cytosol. S-ribosylhomocysteine cleavage enzyme (EC 4.4.1.21), encoded by lcl_NC_013198_1_prot_WP_005685498_1_733. RHEA: 17753;17754;17755;17756
BioCyc: META:RIBOSYLHOMOCYSTEINASE-RXN
MetaNetX (MNX) Equation: MNXR69859
KEGG Reaction: R01291
- 4,5-dihydroxy-2,3-pentanedione => (2R,4S)-2-methyl-2,4-dihydroxydihydrofuran-3-one in the cytosol. 4,5-dihydroxy-2,3-pentanedione cyclization (spontaneous), spontaneous (no gene). RHEA: 35155;35156;35157;35158
MetaNetX (MNX) Equation: MNXR62124
BioCyc: META:RXN-10015
- H2O + (2R,4S)-2-methyl-2,4-dihydroxydihydrofuran-3-one => (2R,4S)-2-methyl-2,3,3,4-tetrahydroxytetrahydrofuran in the cytosol. (2R,4S)-2-methyl-2,3,3,4-tetrahydroxytetrahydrofuran synthesis (spontaneous), spontaneous (no gene). RHEA: 35159;35160;35161;35162
MetaNetX (MNX) Equation: MNXR62125
BioCyc: META:RXN-10017
- 5-Methyltetrahydrofolate + L-Homocysteine => L-Methionine + 5,6,7,8-Tetrahydrofolate in the cytosol. Methionine synthase (EC 2.1.1.13), encoded by lcl_NC_013198_1_prot_WP_014569192_1_581. BioPath Reaction: RXN00753
MetaNetX (MNX) Equation: MNXR69434
UniPathway Reaction: UCR00946;UER00081
RHEA: 11172;11173;11174;11175
KEGG Reaction: R00946
- ATP + H2O + L-Methionine => Phosphate + Diphosphate + S-Adenosyl-L-methionine in the cytosol. Methionine adenosyltransferase (EC 2.5.1.6), encoded by lcl_NC_013198_1_prot_WP_005713641_1_804. BioCyc: META:S-ADENMETSYN-RXN
BioPath Reaction: RXN00344
MetaNetX (MNX) Equation: MNXR3487
KEGG Reaction: R00177
RHEA: 21080;21081;21082;21083
UniPathway Reaction: UCR00177;UER00080
- H2O + L-Methionine => Ammonium + 2-Oxobutanoate + Methanethiol in the cytosol. Methionine g lyase (EC 4.4.1.11), encoded by lcl_NC_013198_1_prot_WP_005684412_1_1662. MetaNetX (MNX) Equation: MNXR83302
- Hydrogen peroxide + L-Methionine => H2O + L-Methionine Sulfoxide in the cytosol. Methionine oxidation (spontaneous), spontaneous (no gene). MetaNetX (MNX) Equation: MNXR3493
- Reduced thioredoxin + L-Methionine Sulfoxide => H2O + L-Methionine + Oxidized thioredoxin in the cytosol. L-methionine-S-oxide reductase (EC 1.8.4.14), encoded by lcl_NC_013198_1_prot_WP_005687669_1_1525 or lcl_NC_013198_1_prot_WP_005688226_1_306. BioCyc: META:1.8.4.13-RXN;META:1.8.4.14-RXN
MetaNetX (MNX) Equation: MNXR83306
KEGG Reaction: R02025;R07606;R07608
- Hydrogen peroxide + L-Methionine => H2O + L-methionine-R-sulfoxide in the cytosol. Methionine oxidation 2 (spontaneous), spontaneous (no gene). MetaNetX (MNX) Equation: MNXR69433
- Reduced thioredoxin + L-methionine-R-sulfoxide => H2O + L-Methionine + Oxidized thioredoxin in the cytosol. L-methionine-R-sulfoxide reductase (EC 1.8.4.14), encoded by lcl_NC_013198_1_prot_WP_005687669_1_1525 or lcl_NC_013198_1_prot_WP_005688226_1_306. MetaNetX (MNX) Equation: MNXR83307
- 5-Methyltetrahydrofolate + L-Homocysteine => L-Methionine + 5,6,7,8-Tetrahydrofolate in the cytosol. METS (EC 2.1.1.13), encoded by lcl_NC_013198_1_prot_WP_014569192_1_581. BioPath Reaction: RXN00753
MetaNetX (MNX) Equation: MNXR69434
UniPathway Reaction: UCR00946;UER00081
RHEA: 11172;11173;11174;11175
KEGG Reaction: R00946
- Acetyl-CoA + L-Homoserine <=> CoA + O Acetyl L homoserine in the cytosol. Homoserine O trans acetylase (EC 2.3.1.31), encoded by lcl_NC_013198_1_prot_WP_014569168_1_553. BioCyc: META:HOMOSERINE-O-ACETYLTRANSFERASE-RXN
MetaNetX (MNX) Equation: MNXR3046
KEGG Reaction: R01776
RHEA: 13701;13702;13703;13704
UniPathway Reaction: UCR01776;UER00074
- O Acetyl L homoserine + Hydrogen sulfide => H+ + Acetate + L-Homocysteine in the cytosol. O acetylhomoserine  thiol  lyase (EC 2.5.1.49), encoded by lcl_NC_013198_1_prot_WP_014569171_1_557. BioCyc: META:ACETYLHOMOSER-CYS-RXN
MetaNetX (MNX) Equation: MNXR68325
KEGG Reaction: R01287
RHEA: 27822;27823;27824;27825
UniPathway Reaction: UCR01287;UER00079
- L-Cysteine + O Acetyl L homoserine => H+ + Acetate + L-Cystathionine in the cytosol. Metb1 (EC 2.5.1.48), encoded by lcl_NC_013198_1_prot_WP_014569171_1_557. BioCyc: META:RXN-721
MetaNetX (MNX) Equation: MNXR3488
KEGG Reaction: R03217
RHEA: 30931;30932;30933;30934
UniPathway Reaction: UCR03217;UER00448
- H2O + L-Cystathionine => Ammonium + 2-Oxobutanoate + L-Cysteine in the cytosol. Cystathionine g lyase (EC 4.4.1.1), encoded by lcl_NC_013198_1_prot_WP_014569171_1_557. MetaNetX (MNX) Equation: MNXR82092
- L-Cysteine + O-Succinyl-L-homoserine => H+ + Succinate + L-Cystathionine in the cytosol. O-succinylhomoserine lyase (L-cysteine) (EC 2.5.1.48), encoded by lcl_NC_013198_1_prot_WP_014569171_1_557. BioCyc: META:O-SUCCHOMOSERLYASE-RXN
BioPath Reaction: RXN00634
MetaNetX (MNX) Equation: MNXR4843
KEGG Reaction: R03260
RHEA: 20397;20398;20399;20400
UniPathway Reaction: UCR03260;UER00077
- H2O + L-Cystathionine => Ammonium + Pyruvate + L-Homocysteine in the cytosol. Cystathionine b-lyase (EC 4.4.1.8), encoded by lcl_NC_013198_1_prot_WP_014569021_1_347 or lcl_NC_013198_1_prot_WP_014569171_1_557 or lcl_NC_013198_1_prot_WP_014569332_1_818. MetaNetX (MNX) Equation: MNXR81870
- Succinyl-CoA + L-Homoserine => CoA + O-Succinyl-L-homoserine in the cytosol. Homoserine O-succinyltransferase (EC 2.3.1.46), encoded by lcl_NC_013198_1_prot_WP_014569168_1_553. BioCyc: META:HOMSUCTRAN-RXN
BioPath Reaction: RXN01415
MetaNetX (MNX) Equation: MNXR3051
KEGG Reaction: R01777
RHEA: 22008;22009;22010;22011
UniPathway Reaction: UCR01777;UER00075
- Hydrogen sulfide + O-Succinyl-L-homoserine => H+ + Succinate + L-Homocysteine in the cytosol. O-succinylhomoserine lyase (H2S) (EC 2.5.1.48), encoded by lcl_NC_013198_1_prot_WP_014569171_1_557. BioCyc: META:RXN-9384
BioPath Reaction: RXN00932
MetaNetX (MNX) Equation: MNXR69902
KEGG Reaction: R01288
RHEA: 27826;27827;27828;27829
UniPathway Reaction: UCR01288;UER00449
- H2O + O-Succinyl-L-homoserine => Ammonium + H+ + 2-Oxobutanoate + Succinate in the cytosol. O succinylhomoserine lyase  elimination   reversible (EC 4.2.99.9), encoded by lcl_NC_013198_1_prot_WP_014569171_1_557. MetaNetX (MNX) Equation: MNXR84197

Genes: lcl_NC_013198_1_prot_WP_014569594_1_1263, lcl_NC_013198_1_prot_WP_014569171_1_557, lcl_NC_013198_1_prot_WP_014569021_1_347, lcl_NC_013198_1_prot_WP_014569332_1_818, lcl_NC_013198_1_prot_WP_014569168_1_553, lcl_NC_013198_1_prot_WP_005713641_1_804, lcl_NC_013198_1_prot_WP_005684412_1_1662, lcl_NC_013198_1_prot_WP_014569192_1_581, lcl_NC_013198_1_prot_WP_005687669_1_1525, lcl_NC_013198_1_prot_WP_005688226_1_306, lcl_NC_013198_1_prot_WP_005685498_1_733

Subsystem: Methionine Metabolism